A KEGG organism pathway
Organism: Corynebacterium ramonii FRC0011 (Prokaryotes > Bacteria > Actinomycetota > Corynebacterium) (part 2 of 5)
Derived from the reference map by orthology, which does not show that the pathway is active here.

Reaction sequence 10:
Step 8: D-Fructose 1,6-bisphosphate <=> D-Fructose 6-phosphate. D-Fructose 1,6-bisphosphate + H2O <=> D-Fructose 6-phosphate + Orthophosphate (R00762, EC 3.1.3.11). Catalysed by fructose-1,6-bisphosphatase II: glpX (CulFRC11_0789).

Reaction sequence 11:
Step 1: D-Glyceraldehyde 3-phosphate + Pyruvate <=> 1-Deoxy-D-xylulose 5-phosphate. Pyruvate + D-Glyceraldehyde 3-phosphate <=> 1-Deoxy-D-xylulose 5-phosphate + CO2 (R05636, EC 2.2.1.7). Catalysed by 1-deoxy-D-xylulose-5-phosphate synthase: dxs (CulFRC11_1283).
Step 2: 1-Deoxy-D-xylulose 5-phosphate <=> 2-C-Methyl-D-erythritol 4-phosphate. 2-C-Methyl-D-erythritol 4-phosphate + NADP+ <=> 1-Deoxy-D-xylulose 5-phosphate + NADPH + H+ (R05688, EC 1.1.1.267). Catalysed by 1-deoxy-D-xylulose-5-phosphate reductoisomerase: dxr (CulFRC11_1386).
Step 3: 2-C-Methyl-D-erythritol 4-phosphate <=> 4-(Cytidine 5'-diphospho)-2-C-methyl-D-erythritol. 2-C-Methyl-D-erythritol 4-phosphate + CTP <=> 4-(Cytidine 5'-diphospho)-2-C-methyl-D-erythritol + Diphosphate (R05633, EC 2.7.7.60). Catalysed by 2-C-methyl-D-erythritol 4-phosphate cytidylyltransferase: ispD (CulFRC11_1850).
Step 4: 4-(Cytidine 5'-diphospho)-2-C-methyl-D-erythritol <=> 2-Phospho-4-(cytidine 5'-diphospho)-2-C-methyl-D-erythritol. 4-(Cytidine 5'-diphospho)-2-C-methyl-D-erythritol + ATP <=> 2-Phospho-4-(cytidine 5'-diphospho)-2-C-methyl-D-erythritol + ADP (R05634, EC 2.7.1.148). Catalysed by 4-diphosphocytidyl-2-C-methyl-D-erythritol kinase: ispE (CulFRC11_0729).
Step 5: 2-Phospho-4-(cytidine 5'-diphospho)-2-C-methyl-D-erythritol <=> 2-C-Methyl-D-erythritol 2,4-cyclodiphosphate. 2-Phospho-4-(cytidine 5'-diphospho)-2-C-methyl-D-erythritol <=> 2-C-Methyl-D-erythritol 2,4-cyclodiphosphate + CMP (R05637, EC 4.6.1.12). Catalysed by 2-C-methyl-D-erythritol 2,4-cyclodiphosphate synthase: ispF (CulFRC11_1849).
Step 6: 2-C-Methyl-D-erythritol 2,4-cyclodiphosphate <=> 1-Hydroxy-2-methyl-2-butenyl 4-diphosphate. 2-C-Methyl-D-erythritol 2,4-cyclodiphosphate + 2 Reduced ferredoxin <=> 1-Hydroxy-2-methyl-2-butenyl 4-diphosphate + H2O + 2 Oxidized ferredoxin (R08689, EC 1.17.7.1). Catalysed by (E)-4-hydroxy-3-methylbut-2-enyl-diphosphate synthase: ispG (CulFRC11_1384). Alternatively: 1-Hydroxy-2-methyl-2-butenyl 4-diphosphate + H2O + Oxidized flavodoxin <=> 2-C-Methyl-D-erythritol 2,4-cyclodiphosphate + Reduced flavodoxin (R10859, EC 1.17.7.3). Catalysed by (E)-4-hydroxy-3-methylbut-2-enyl-diphosphate synthase: ispG.
Step 7: 1-Hydroxy-2-methyl-2-butenyl 4-diphosphate <=> Isopentenyl diphosphate. 1-Hydroxy-2-methyl-2-butenyl 4-diphosphate + 2 Reduced ferredoxin + 2 H+ <=> Isopentenyl diphosphate + 2 Oxidized ferredoxin + H2O (R05884, EC 1.17.7.4). Catalysed by 4-hydroxy-3-methylbut-2-en-1-yl diphosphate reductase: ispH (CulFRC11_0793).
Step 8: Isopentenyl diphosphate <=> Dimethylallyl diphosphate (R01123, EC 5.3.3.2). Catalysed by isopentenyl-diphosphate Delta-isomerase: idi (CulFRC11_1616).

Reaction sequence 12:
Step 1: L-Glutamyl-tRNA(Glu) <=> (S)-4-Amino-5-oxopentanoate. L-Glutamyl-tRNA(Glu) + NADPH + H+ <=> (S)-4-Amino-5-oxopentanoate + tRNA(Glu) + NADP+ (R04109, EC 1.2.1.70). Catalysed by glutamyl-tRNA reductase: hemA (CulFRC11_0314).
Step 2: (S)-4-Amino-5-oxopentanoate <=> 5-Aminolevulinate. 5-Aminolevulinate <=> (S)-4-Amino-5-oxopentanoate (R02272, EC 5.4.3.8). Catalysed by glutamate-1-semialdehyde 2,1-aminomutase: hemL (CulFRC11_0323).
Step 3: 5-Aminolevulinate <=> Porphobilinogen. 2 5-Aminolevulinate <=> Porphobilinogen + 2 H2O (R00036, EC 4.2.1.24). Catalysed by porphobilinogen synthase: hemB (CulFRC11_0317).
Step 4: Porphobilinogen <=> Hydroxymethylbilane. 4 Porphobilinogen + H2O <=> Hydroxymethylbilane + 4 Ammonia (R00084, EC 2.5.1.61). Catalysed by hydroxymethylbilane synthase: hemC (CulFRC11_0315).
Step 5: Hydroxymethylbilane <=> Uroporphyrinogen III. Hydroxymethylbilane <=> Uroporphyrinogen III + H2O (R03165, EC 4.2.1.75). Catalysed by uroporphyrinogen III methyltransferase / synthase: hemD (CulFRC11_0316).
Step 6: Uroporphyrinogen III <=> Coproporphyrinogen III. Uroporphyrinogen III <=> Coproporphyrinogen III + 4 CO2 (R03197, EC 4.1.1.37). Catalysed by uroporphyrinogen decarboxylase: hemE (CulFRC11_0320).
Step 7: Coproporphyrinogen III <=> Coproporphyrin III. Coproporphyrinogen III + 3 Oxygen <=> Coproporphyrin III + 3 Hydrogen peroxide (R04178, EC 1.3.3.15). Catalysed by protoporphyrinogen/coproporphyrinogen III oxidase: hemY (CulFRC11_0321).
Step 8: Coproporphyrin III <=> Fe-coproporphyrin III. Fe-coproporphyrin III + 2 H+ <=> Coproporphyrin III + Fe2+ (R11329, EC 4.99.1.9). Catalysed by protoporphyrin/coproporphyrin ferrochelatase: hemH (CulFRC11_1157).
Step 9: Fe-coproporphyrin III <=> Heme. Fe-coproporphyrin III + 2 Hydrogen peroxide <=> Heme + 2 CO2 + 4 H2O (R11522, EC 1.3.98.5). Catalysed by hydrogen peroxide-dependent heme synthase: CulFRC11_1280.

Reaction sequence 13:
Step 1: ADP <=> dADP. dADP + Thioredoxin disulfide + H2O <=> Thioredoxin + ADP (R02017, EC 1.17.4.1). Catalysed by ribonucleoside-diphosphate reductase alpha chain: nrdE (CulFRC11_1751); ribonucleoside-diphosphate reductase beta chain: nrdF1 (CulFRC11_1749), nrdF2 (CulFRC11_1812).
Step 2: dADP <=> dATP. ATP + dADP <=> ADP + dATP (R01137, EC 2.7.4.6). Catalysed by nucleoside-diphosphate kinase: ndk (CulFRC11_1665).
Step 3: New starting compound: GDP <=> dGDP. dGDP + Thioredoxin disulfide + H2O <=> GDP + Thioredoxin (R02019, EC 1.17.4.1). Catalysed by ribonucleoside-diphosphate reductase alpha chain: nrdE; ribonucleoside-diphosphate reductase beta chain: nrdF1, nrdF2.
Step 4: dGDP <=> dGTP. ATP + dGDP <=> ADP + dGTP (R01857, EC 2.7.4.6). Catalysed by nucleoside-diphosphate kinase: ndk.
Step 5: New starting compound: CDP <=> dCDP. dCDP + Thioredoxin disulfide + H2O <=> Thioredoxin + CDP (R02024, EC 1.17.4.1). Catalysed by ribonucleoside-diphosphate reductase alpha chain: nrdE; ribonucleoside-diphosphate reductase beta chain: nrdF1, nrdF2.
Step 6: dCDP <=> dCTP. ATP + dCDP <=> ADP + dCTP (R02326, EC 2.7.4.6). Catalysed by nucleoside-diphosphate kinase: ndk.
Step 7: New starting compound: UDP <=> dUDP. dUDP + Thioredoxin disulfide + H2O <=> Thioredoxin + UDP (R02018, EC 1.17.4.1). Catalysed by ribonucleoside-diphosphate reductase alpha chain: nrdE; ribonucleoside-diphosphate reductase beta chain: nrdF1, nrdF2.
Step 8: dUDP <=> dUTP. ATP + dUDP <=> ADP + dUTP (R02331, EC 2.7.4.6). Catalysed by nucleoside-diphosphate kinase: ndk.

Reaction sequence 14:
Step 1: Phosphoenolpyruvate + D-Erythrose 4-phosphate <=> 2-Dehydro-3-deoxy-D-arabino-heptonate 7-phosphate. Phosphoenolpyruvate + D-Erythrose 4-phosphate + H2O <=> 2-Dehydro-3-deoxy-D-arabino-heptonate 7-phosphate + Orthophosphate (R01826, EC 2.5.1.54). Catalysed by 3-deoxy-7-phosphoheptulonate synthase: aroG (CulFRC11_1503).
Step 2: 2-Dehydro-3-deoxy-D-arabino-heptonate 7-phosphate <=> 3-Dehydroquinate. 2-Dehydro-3-deoxy-D-arabino-heptonate 7-phosphate <=> 3-Dehydroquinate + Orthophosphate (R03083, EC 4.2.3.4). Catalysed by 3-dehydroquinate synthase: aroB (CulFRC11_1223).
Step 3: 3-Dehydroquinate <=> 3-Dehydroshikimate. 3-Dehydroquinate <=> 3-Dehydroshikimate + H2O (R03084, EC 4.2.1.10). Catalysed by 3-dehydroquinate dehydratase II: aroQ (CulFRC11_1222).
Step 4: 3-Dehydroshikimate <=> Shikimate. Shikimate + NADP+ <=> 3-Dehydroshikimate + NADPH + H+ (R02413, EC 1.1.1.25). Catalysed by shikimate dehydrogenase: aroE1 (CulFRC11_0854).
Step 5: Shikimate <=> Shikimate 3-phosphate. ATP + Shikimate <=> ADP + Shikimate 3-phosphate (R02412, EC 2.7.1.71). Catalysed by shikimate kinase: aroK (CulFRC11_1224).
Step 6: Shikimate 3-phosphate <=> 5-O-(1-Carboxyvinyl)-3-phosphoshikimate. Phosphoenolpyruvate + Shikimate 3-phosphate <=> Orthophosphate + 5-O-(1-Carboxyvinyl)-3-phosphoshikimate (R03460, EC 2.5.1.19). Catalysed by 3-phosphoshikimate 1-carboxyvinyltransferase: aroA (CulFRC11_0580).
Step 7: 5-O-(1-Carboxyvinyl)-3-phosphoshikimate <=> Chorismate. 5-O-(1-Carboxyvinyl)-3-phosphoshikimate <=> Chorismate + Orthophosphate (R01714, EC 4.2.3.5). Catalysed by chorismate synthase: aroC (CulFRC11_1225).

Reaction sequence 15:
Step 1: UDP <=> dUDP. Reaction R02018 (nrdE, nrdF1, nrdF2), as in step 7 of reaction sequence 13.
Step 2: dUDP <=> dUTP. Reaction R02331 (ndk), as in step 8 of reaction sequence 13.
Step 3: dUTP <=> dUMP. dUTP + H2O <=> dUMP + Diphosphate (R02100, EC 3.6.1.23). Catalysed by dUTP diphosphatase: dut1 (CulFRC11_1287).
Step 4: dUMP <=> dTMP. dUMP + 5,10-Methylenetetrahydrofolate <=> Dihydrofolate + dTMP (R02101, EC 2.1.1.45). Catalysed by thymidylate synthase: thyA (CulFRC11_0681). Alternatively: 5,10-Methylenetetrahydrofolate + dUMP + NADPH + H+ <=> Tetrahydrofolate + dTMP + NADP+ (R06613, EC 2.1.1.148). Catalysed by thymidylate synthase (FAD): thyX (CulFRC11_1349).
Step 5: dTMP <=> dTDP. ATP + dTMP <=> ADP + dTDP (R02094, EC 2.7.4.9). Catalysed by dTMP kinase: tmk (CulFRC11_0567).
Step 6: dTDP <=> dTTP. ATP + dTDP <=> ADP + dTTP (R02093, EC 2.7.4.6). Catalysed by nucleoside-diphosphate kinase: ndk.

Reaction sequence 16:
Step 1: D-Fructose 6-phosphate <=> D-Glucosamine 6-phosphate. L-Glutamine + D-Fructose 6-phosphate <=> L-Glutamate + D-Glucosamine 6-phosphate (R00768, EC 2.6.1.16). Catalysed by glutamine---fructose-6-phosphate transaminase (isomerizing): glmS (CulFRC11_1586).
Step 2: D-Glucosamine 6-phosphate <=> alpha-D-Glucosamine 1-phosphate. alpha-D-Glucosamine 1-phosphate <=> D-Glucosamine 6-phosphate (R02060, EC 5.4.2.10). Catalysed by phosphoglucosamine mutase: glmM (CulFRC11_0456).
Step 3: alpha-D-Glucosamine 1-phosphate <=> N-Acetyl-alpha-D-glucosamine 1-phosphate. Acetyl-CoA + alpha-D-Glucosamine 1-phosphate <=> CoA + N-Acetyl-alpha-D-glucosamine 1-phosphate (R05332, EC 2.3.1.157). Catalysed by bifunctional UDP-N-acetylglucosamine pyrophosphorylase / glucosamine-1-phosphate N-acetyltransferase: glmU (CulFRC11_0753).
Step 4: N-Acetyl-alpha-D-glucosamine 1-phosphate <=> UDP-N-acetyl-alpha-D-glucosamine. UTP + N-Acetyl-alpha-D-glucosamine 1-phosphate <=> Diphosphate + UDP-N-acetyl-alpha-D-glucosamine (R00416, EC 2.7.7.23). Catalysed by bifunctional UDP-N-acetylglucosamine pyrophosphorylase / glucosamine-1-phosphate N-acetyltransferase: glmU.
Step 5: UDP-N-acetyl-alpha-D-glucosamine <=> UDP-N-acetyl-3-(1-carboxyvinyl)-D-glucosamine. Phosphoenolpyruvate + UDP-N-acetyl-alpha-D-glucosamine <=> UDP-N-acetyl-3-(1-carboxyvinyl)-D-glucosamine + Orthophosphate (R00660, EC 2.5.1.7). Catalysed by UDP-N-acetylglucosamine 1-carboxyvinyltransferase: murA (CulFRC11_1775).
Step 6: UDP-N-acetyl-3-(1-carboxyvinyl)-D-glucosamine <=> UDP-N-acetylmuramate. UDP-N-acetylmuramate + NAD+ <=> UDP-N-acetyl-3-(1-carboxyvinyl)-D-glucosamine + NADH + H+ (R03191, EC 1.3.1.98). Catalysed by UDP-N-acetylmuramate dehydrogenase: murB (CulFRC11_0297). Alternatively: UDP-N-acetylmuramate + NADP+ <=> UDP-N-acetyl-3-(1-carboxyvinyl)-D-glucosamine + NADPH + H+ (R03192, EC 1.3.1.98). Catalysed by UDP-N-acetylmuramate dehydrogenase: murB.

Reaction sequence 17:
Step 1: Chorismate <=> Anthranilate. Chorismate + Ammonia <=> Anthranilate + Pyruvate + H2O (R00985, EC 4.1.3.27). Catalysed by anthranilate synthase component I: trpE (CulFRC11_2183); anthranilate synthase component II: trpG (CulFRC11_2184). Alternatively: Chorismate + L-Glutamine <=> Anthranilate + Pyruvate + L-Glutamate (R00986, EC 4.1.3.27). Catalysed by anthranilate synthase component I: trpE; anthranilate synthase component II: trpG.
Step 2: Anthranilate <=> N-(5-Phospho-D-ribosyl)anthranilate. N-(5-Phospho-D-ribosyl)anthranilate + Diphosphate <=> Anthranilate + 5-Phospho-alpha-D-ribose 1-diphosphate (R01073, EC 2.4.2.18). Catalysed by anthranilate phosphoribosyltransferase: trpD (CulFRC11_2185).
Step 3: N-(5-Phospho-D-ribosyl)anthranilate <=> 1-(2-Carboxyphenylamino)-1-deoxy-D-ribulose 5-phosphate (R03509, EC 5.3.1.24). Catalysed by indole-3-glycerol phosphate synthase / phosphoribosylanthranilate isomerase: trpC (CulFRC11_2186); phosphoribosyl isomerase A: hisA.
Step 4: 1-(2-Carboxyphenylamino)-1-deoxy-D-ribulose 5-phosphate <=> Indoleglycerol phosphate. 1-(2-Carboxyphenylamino)-1-deoxy-D-ribulose 5-phosphate <=> Indoleglycerol phosphate + CO2 + H2O (R03508, EC 4.1.1.48). Catalysed by indole-3-glycerol phosphate synthase: trpC2 (CulFRC11_1441); indole-3-glycerol phosphate synthase / phosphoribosylanthranilate isomerase: trpC.
Step 5: Indoleglycerol phosphate <=> L-Tryptophan. L-Serine + Indoleglycerol phosphate <=> L-Tryptophan + D-Glyceraldehyde 3-phosphate + H2O (R02722, EC 4.2.1.20). Catalysed by tryptophan synthase alpha chain: trpA (CulFRC11_2189); tryptophan synthase beta chain: trpB (CulFRC11_2188).

Reaction sequence 18:
Step 1: L-Aspartate <=> 4-Phospho-L-aspartate. Reaction R00480 (lysC), as in step 1 of reaction sequence 8.
Step 2: 4-Phospho-L-aspartate <=> L-Aspartate 4-semialdehyde. Reaction R02291 (asd), as in step 2 of reaction sequence 8.
Step 3: L-Aspartate 4-semialdehyde <=> L-Homoserine. L-Homoserine + NAD+ <=> L-Aspartate 4-semialdehyde + NADH + H+ (R01773, EC 1.1.1.3). Catalysed by homoserine dehydrogenase: hom (CulFRC11_0889). Alternatively: L-Homoserine + NADP+ <=> L-Aspartate 4-semialdehyde + NADPH + H+ (R01775, EC 1.1.1.3). Catalysed by homoserine dehydrogenase: hom.
Step 4: L-Homoserine <=> O-Phospho-L-homoserine. ATP + L-Homoserine <=> ADP + O-Phospho-L-homoserine (R01771, EC 2.7.1.39). Catalysed by homoserine kinase: thrB (CulFRC11_0890).
Step 5: O-Phospho-L-homoserine <=> L-Threonine. O-Phospho-L-homoserine + H2O <=> L-Threonine + Orthophosphate (R01466, EC 4.2.3.1). Catalysed by threonine synthase: thrC (CulFRC11_1551).

Reaction sequence 19:
Step 1: Very-long-chain acyl-CoA <=> Very-long-chain alpha-carboxyacyl-CoA. ATP + Very-long-chain acyl-CoA + HCO3- <=> ADP + Orthophosphate + Very-long-chain alpha-carboxyacyl-CoA (R13256, EC 6.4.1.-). Catalysed by acetyl-CoA/propionyl-CoA/long-chain acyl-CoA carboxylase, biotin carboxylase, biotin carboxyl carrier protein: accBC (CulFRC11_0528); long-chain acyl-CoA carboxylase carboxyl transferase subunit: accD (CulFRC11_2055); propionyl-CoA/long-chain acyl-CoA carboxylase carboxyl transferase subunit: pccB1 (CulFRC11_0537), pccB2 (CulFRC11_0538); acyl-CoA carboxylase epsilon subunit: accE (CulFRC11_0536).
Step 2: New starting compound: Meromycolic acid <=> Meromycoloyl-[acp Pks13]. ATP + Meromycolic acid + Acyl-carrier protein <=> AMP + Diphosphate + Meromycoloyl-[acp Pks13] (R13274, EC 6.2.1.-). Catalysed by fatty acyl-AMP ligase FadD32: fadD (CulFRC11_2057).
Step 3: Meromycoloyl-[acp Pks13] + Very-long-chain alpha-carboxyacyl-CoA + alpha,alpha-Trehalose <=> Trehalose mycolic-beta-ketoester. Meromycoloyl-[acp] + Very-long-chain alpha-carboxyacyl-CoA + alpha,alpha-Trehalose <=> Trehalose mycolic-beta-ketoester + CoA + CO2 + Acyl-carrier protein (R13275). Catalysed by polyketide synthase 13: ppsA (CulFRC11_2056).
Step 4: Trehalose mycolic-beta-ketoester <=> Trehalose monomycolate. Trehalose monomycolate + NADP+ <=> Trehalose mycolic-beta-ketoester + NADPH + H+ (R13276). Catalysed by mycolic acid reductase: CulFRC11_1710.
Step 5: Trehalose monomycolate <=> Trehalose dimycolate. 2 Trehalose monomycolate <=> alpha,alpha-Trehalose + Trehalose dimycolate (R13277, EC 2.3.1.122). Catalysed by diacylglycerol O-acyltransferase / trehalose O-mycolyltransferase / mycolyltransferase Ag85: cmtB (CulFRC11_2062).
Step 6: From the product of step 4: Trehalose monomycolate <=> mAGP. Trehalose monomycolate + AGP <=> alpha,alpha-Trehalose + mAGP (R13278, EC 2.3.1.-). Catalysed by diacylglycerol O-acyltransferase / trehalose O-mycolyltransferase / mycolyltransferase Ag85: cmtB.
Step 7: From the product of step 4: Trehalose monomycolate + D-Glucose <=> Glucose monomycolate. Trehalose monomycolate + D-Glucose <=> alpha,alpha-Trehalose + Glucose monomycolate (R13280, EC 2.3.1.-). Catalysed by diacylglycerol O-acyltransferase / trehalose O-mycolyltransferase / mycolyltransferase Ag85: cmtB.

Reaction sequence 20:
Step 1: L-Glutamate <=> N-Acetyl-L-glutamate. Acetyl-CoA + L-Glutamate <=> CoA + N-Acetyl-L-glutamate (R00259, EC 2.3.1.1). Catalysed by glutamate N-acetyltransferase / amino-acid N-acetyltransferase: argJ (CulFRC11_1027); N-acetylglutamate synthase: CulFRC11_1917.
Step 2: N-Acetyl-L-glutamate <=> N-Acetyl-L-glutamate 5-phosphate. ATP + N-Acetyl-L-glutamate <=> ADP + N-Acetyl-L-glutamate 5-phosphate (R02649, EC 2.7.2.8). Catalysed by acetylglutamate kinase: argB (CulFRC11_1028).
Step 3: N-Acetyl-L-glutamate 5-phosphate <=> N-Acetyl-L-glutamate 5-semialdehyde. N-Acetyl-L-glutamate 5-semialdehyde + Orthophosphate + NADP+ <=> N-Acetyl-L-glutamate 5-phosphate + NADPH + H+ (R03443, EC 1.2.1.38). Catalysed by N-acetyl-gamma-glutamyl-phosphate reductase: argC (CulFRC11_1026).
Step 4: N-Acetyl-L-glutamate 5-semialdehyde <=> N-Acetylornithine. N-Acetylornithine + 2-Oxoglutarate <=> N-Acetyl-L-glutamate 5-semialdehyde + L-Glutamate (R02283, EC 2.6.1.11). Catalysed by acetylornithine/N-succinyldiaminopimelate aminotransferase: argD.
Step 5: N-Acetylornithine <=> L-Ornithine. N-Acetylornithine + L-Glutamate <=> L-Ornithine + N-Acetyl-L-glutamate (R02282, EC 2.3.1.35). Catalysed by glutamate N-acetyltransferase / amino-acid N-acetyltransferase: argJ.

Reaction sequence 21:
Step 1: IMP <=> Xanthosine 5'-phosphate. IMP + NAD+ + H2O <=> Xanthosine 5'-phosphate + NADH + H+ (R01130, EC 1.1.1.205). Catalysed by IMP dehydrogenase: guaB (CulFRC11_0474), guaB2 (CulFRC11_0475).
Step 2: Xanthosine 5'-phosphate <=> GMP. ATP + Xanthosine 5'-phosphate + Ammonia <=> AMP + Diphosphate + GMP (R01230, EC 6.3.5.2). Catalysed by GMP synthase (glutamine-hydrolysing): guaA (CulFRC11_0477), CulFRC11_1162. Alternatively: ATP + Xanthosine 5'-phosphate + L-Glutamine + H2O <=> AMP + Diphosphate + GMP + L-Glutamate (R01231, EC 6.3.5.2). Catalysed by GMP synthase (glutamine-hydrolysing): guaA, CulFRC11_1162.
Step 3: GMP <=> GDP. ATP + GMP <=> ADP + GDP (R00332, EC 2.7.4.8). Catalysed by guanylate kinase: gmk (CulFRC11_1208).
Step 4: GDP <=> GTP. ATP + GDP <=> ADP + GTP (R00330, EC 2.7.4.6). Catalysed by nucleoside-diphosphate kinase: ndk.

Reaction sequence 22:
Step 1: Pantothenate <=> D-4'-Phosphopantothenate. ATP + Pantothenate <=> ADP + D-4'-Phosphopantothenate (R03018, EC 2.7.1.33). Catalysed by type I pantothenate kinase: coaA (CulFRC11_0778).
Step 2: D-4'-Phosphopantothenate <=> (R)-4'-Phosphopantothenoyl-L-cysteine. CTP + D-4'-Phosphopantothenate + L-Cysteine <=> CMP + Diphosphate + (R)-4'-Phosphopantothenoyl-L-cysteine (R04231, EC 6.3.2.5). Catalysed by phosphopantothenoylcysteine decarboxylase / phosphopantothenate---cysteine ligase: dfp (CulFRC11_1206).
Step 3: (R)-4'-Phosphopantothenoyl-L-cysteine <=> Pantetheine 4'-phosphate. (R)-4'-Phosphopantothenoyl-L-cysteine <=> Pantetheine 4'-phosphate + CO2 (R03269, EC 4.1.1.36). Catalysed by phosphopantothenoylcysteine decarboxylase / phosphopantothenate---cysteine ligase: dfp.
Step 4: Pantetheine 4'-phosphate <=> Dephospho-CoA. ATP + Pantetheine 4'-phosphate <=> Diphosphate + Dephospho-CoA (R03035, EC 2.7.7.3). Catalysed by pantetheine-phosphate adenylyltransferase: coaD (CulFRC11_0995).
Step 5: Dephospho-CoA <=> CoA. ATP + Dephospho-CoA <=> ADP + CoA (R00130, EC 2.7.1.24). Catalysed by dephospho-CoA kinase: coaE (CulFRC11_1011).

Reaction sequence 23:
Step 1: Pimeloyl-[acyl-carrier protein] <=> 8-Amino-7-oxononanoate. Pimeloyl-[acyl-carrier protein] + L-Alanine <=> 8-Amino-7-oxononanoate + Acyl-carrier protein + CO2 (R10124, EC 2.3.1.47). Catalysed by 8-amino-7-oxononanoate synthase: bioF (CulFRC11_1259).
Step 2: New starting compound: Pimeloyl-CoA <=> 8-Amino-7-oxononanoate. Pimeloyl-CoA + L-Alanine <=> 8-Amino-7-oxononanoate + CoA + CO2 (R03210, EC 2.3.1.47). Catalysed by 8-amino-7-oxononanoate synthase: bioF.
Step 3: 8-Amino-7-oxononanoate <=> 7,8-Diaminononanoate. S-Adenosyl-L-methionine + 8-Amino-7-oxononanoate <=> S-Adenosyl-4-methylthio-2-oxobutanoate + 7,8-Diaminononanoate (R03231, EC 2.6.1.62). Catalysed by adenosylmethionine---8-amino-7-oxononanoate aminotransferase: bioA (CulFRC11_1053).
Step 4: 7,8-Diaminononanoate <=> Dethiobiotin. ATP + 7,8-Diaminononanoate + CO2 <=> ADP + Orthophosphate + Dethiobiotin (R03182, EC 6.3.3.3). Catalysed by dethiobiotin synthetase: bioD1 (CulFRC11_1051), bioD2 (CulFRC11_1054).
Step 5: Dethiobiotin <=> Biotin. Dethiobiotin + Sulfur donor + 2 S-Adenosyl-L-methionine + 2 e- + 2 H+ <=> Biotin + 2 L-Methionine + 2 5'-Deoxyadenosine (R01078, EC 2.8.1.6). Catalysed by biotin synthase: CulFRC11_0086, bioB (CulFRC11_0980).

Reaction sequence 24:
Step 1: Decaprenol phosphate + UDP-N-acetyl-D-glucosamine <=> GlcNAc-pyrophosphoryldecaprenol. UDP-N-acetyl-D-glucosamine + Decaprenol phosphate <=> UMP + GlcNAc-pyrophosphoryldecaprenol (R12075, EC 2.7.8.35). Catalysed by UDP-GlcNAc:undecaprenyl-phosphate/decaprenyl-phosphate GlcNAc-1-phosphate transferase: rfe (CulFRC11_0897).
Step 2: GlcNAc-pyrophosphoryldecaprenol + dTDP-L-rhamnose <=> Rhamnosyl-N-acetyl-glucosaminyl-decaprenyl diphosphate. dTDP-L-rhamnose + GlcNAc-pyrophosphoryldecaprenol <=> dTDP + Rhamnosyl-N-acetyl-glucosaminyl-decaprenyl diphosphate (R12077, EC 2.4.1.289). Catalysed by N-acetylglucosaminyl-diphospho-decaprenol L-rhamnosyltransferase: wbbL (CulFRC11_0556).
Step 3: Rhamnosyl-N-acetyl-glucosaminyl-decaprenyl diphosphate + UDP-alpha-D-galactofuranose <=> Glycolipid 3. UDP-alpha-D-galactofuranose + Rhamnosyl-N-acetyl-glucosaminyl-decaprenyl diphosphate <=> UDP + Glycolipid 3 (R12078, EC 2.4.1.287). Catalysed by rhamnopyranosyl-N-acetylglucosaminyl-diphospho-decaprenol beta-1,3/1,4-galactofuranosyltransferase: glfT1 (CulFRC11_0153).
Step 4: Glycolipid 3 <=> Glycolipid 4. UDP-alpha-D-galactofuranose + Glycolipid 3 <=> UDP + Glycolipid 4 (R12079, EC 2.4.1.287). Catalysed by rhamnopyranosyl-N-acetylglucosaminyl-diphospho-decaprenol beta-1,3/1,4-galactofuranosyltransferase: glfT1.
Step 5: Glycolipid 4 <=> Glycolipid 5. UDP-alpha-D-galactofuranose + Glycolipid 4 <=> UDP + Glycolipid 5 (R12080, EC 2.4.1.288). Catalysed by galactofuranosylgalactofuranosylrhamnosyl-N-acetylglucosaminyl-diphospho-decaprenol beta-1,5/1,6-galactofuranosyltransferase: glfT (CulFRC11_2066).

Reaction sequence 25:
Step 1: IMP <=> N6-(1,2-Dicarboxyethyl)-AMP. GTP + IMP + L-Aspartate <=> GDP + Orthophosphate + N6-(1,2-Dicarboxyethyl)-AMP (R01135, EC 6.3.4.4). Catalysed by adenylosuccinate synthase: purA (CulFRC11_1947).
Step 2: N6-(1,2-Dicarboxyethyl)-AMP <=> AMP. N6-(1,2-Dicarboxyethyl)-AMP <=> Fumarate + AMP (R01083, EC 4.3.2.2). Catalysed by adenylosuccinate lyase: purB.
Step 3: AMP <=> ADP. ATP + AMP <=> 2 ADP (R00127, EC 2.7.4.3). Catalysed by adenylate kinase: adk (CulFRC11_0433).
Step 4: ADP <=> ATP. ATP + NDP <=> ADP + Nucleoside triphosphate (R00331, EC 2.7.4.6). Catalysed by nucleoside-diphosphate kinase: ndk.

Reaction sequence 26:
Step 1: Tetrahydrofolate <=> 5,10-Methylenetetrahydrofolate. 5,10-Methylenetetrahydrofolate + Glycine + H2O <=> Tetrahydrofolate + L-Serine (R00945, EC 2.1.2.1). Catalysed by glycine hydroxymethyltransferase: glyA (CulFRC11_0779).
Step 2: 5,10-Methylenetetrahydrofolate <=> 5,10-Methenyltetrahydrofolate. 5,10-Methylenetetrahydrofolate + NADP+ <=> 5,10-Methenyltetrahydrofolate + NADPH (R01220, EC 1.5.1.5). Catalysed by methylenetetrahydrofolate dehydrogenase (NADP+) / methenyltetrahydrofolate cyclohydrolase: folD (CulFRC11_0496).
Step 3: 5,10-Methenyltetrahydrofolate <=> 10-Formyltetrahydrofolate. 5,10-Methenyltetrahydrofolate + H2O <=> 10-Formyltetrahydrofolate + H+ (R01655, EC 3.5.4.9). Catalysed by methylenetetrahydrofolate dehydrogenase (NADP+) / methenyltetrahydrofolate cyclohydrolase: folD.
Step 4: 10-Formyltetrahydrofolate <=> Tetrahydrofolate. Tetrahydrofolate + Formate + ATP <=> ADP + Orthophosphate + 10-Formyltetrahydrofolate (R00943, EC 6.3.4.3). Catalysed by formate--tetrahydrofolate ligase: fhs (CulFRC11_1125).

Reaction sequence 27:
Step 1: alpha-D-Glucose <=> alpha-D-Glucose 6-phosphate. Reaction R01786 (glk, nanK), as in step 1 of reaction sequence 6. Alternatively: Reaction R02189 (ppgK), as in step 1 of reaction sequence 6.
Step 2: alpha-D-Glucose 6-phosphate <=> D-Glucose 1-phosphate. D-Glucose 1-phosphate <=> alpha-D-Glucose 6-phosphate (R00959, EC 5.4.2.2). Catalysed by phosphoglucomutase: pgm (CulFRC11_1767).
Step 3: D-Glucose 1-phosphate <=> UDP-glucose. UTP + D-Glucose 1-phosphate <=> Diphosphate + UDP-glucose (R00289, EC 2.7.7.9). Catalysed by UTP--glucose-1-phosphate uridylyltransferase: galU (CulFRC11_0715).

Reaction sequence 28:
Step 1: Glycine + Lipoylprotein <=> [Protein]-S8-aminomethyldihydrolipoyllysine + CO2 (R03425, EC 1.4.4.2). Catalysed by glycine cleavage system P protein (glycine dehydrogenase): gcvP (CulFRC11_1529).
Step 2: [Protein]-S8-aminomethyldihydrolipoyllysine + Tetrahydrofolate <=> Dihydrolipoylprotein + 5,10-Methylenetetrahydrofolate + Ammonia (R04125, EC 2.1.2.10). Catalysed by glycine cleavage system T protein (aminomethyltransferase): gcvT (CulFRC11_1530).
Step 3: Dihydrolipoylprotein <=> Lipoylprotein. Dihydrolipoylprotein + NAD+ <=> Lipoylprotein + NADH + H+ (R03815, EC 1.8.1.4). Catalysed by dihydrolipoyl dehydrogenase: lpd.
Step 4: From the substrate of step 2: Glycine + Tetrahydrofolate <=> Ammonia + 5,10-Methylenetetrahydrofolate. Glycine + Tetrahydrofolate + NAD+ <=> 5,10-Methylenetetrahydrofolate + Ammonia + CO2 + NADH + H+ (R01221, EC 1.4.1.27). Catalysed by glycine cleavage system P protein (glycine dehydrogenase): gcvP; dihydrolipoyl dehydrogenase: lpd; glycine cleavage system T protein (aminomethyltransferase): gcvT; glycine cleavage system H protein: gcvH (CulFRC11_1531).

Reaction sequence 29:
Step 1: D-Galactose <=> alpha-D-Galactose (R10619, EC 5.1.3.3). Catalysed by aldose 1-epimerase: yihR (CulFRC11_0860).
Step 2: alpha-D-Galactose <=> alpha-D-Galactose 1-phosphate. ATP + alpha-D-Galactose <=> ADP + alpha-D-Galactose 1-phosphate (R01092, EC 2.7.1.6). Catalysed by galactokinase: galK (CulFRC11_0864), CulFRC11_1561.
Step 3: alpha-D-Galactose 1-phosphate + UDP-glucose <=> UDP-alpha-D-galactose + D-Glucose 1-phosphate. UDP-glucose + alpha-D-Galactose 1-phosphate <=> D-Glucose 1-phosphate + UDP-alpha-D-galactose (R00955, EC 2.7.7.12). Catalysed by UDPglucose--hexose-1-phosphate uridylyltransferase: galT (CulFRC11_0863).
Step 4: UDP-alpha-D-galactose <=> UDP-glucose. UDP-glucose <=> UDP-alpha-D-galactose (R00291, EC 5.1.3.2). Catalysed by UDP-glucose 4-epimerase: galE (CulFRC11_1301).

Reaction sequence 30:
Step 1: 3-Methyl-2-oxobutanoic acid + Acetyl-CoA <=> alpha-Isopropylmalate. alpha-Isopropylmalate + CoA <=> Acetyl-CoA + 3-Methyl-2-oxobutanoic acid + H2O (R01213, EC 2.3.3.13). Catalysed by 2-isopropylmalate synthase: leuA (CulFRC11_0210).
Step 2: alpha-Isopropylmalate => (2R,3S)-3-Isopropylmalate. alpha-Isopropylmalate <=> 2-Isopropylmaleate + H2O (R03968, EC 4.2.1.33). Catalysed by 3-isopropylmalate/(R)-2-methylmalate dehydratase large subunit: leuC (CulFRC11_0983); 3-isopropylmalate/(R)-2-methylmalate dehydratase small subunit: leuD (CulFRC11_0984). Then: (2R,3S)-3-Isopropylmalate <=> 2-Isopropylmaleate + H2O (R04001, EC 4.2.1.33). Catalysed by 3-isopropylmalate/(R)-2-methylmalate dehydratase large subunit: leuC; 3-isopropylmalate/(R)-2-methylmalate dehydratase small subunit: leuD.
Step 3: (2R,3S)-3-Isopropylmalate <=> 4-Methyl-2-oxopentanoate. (2R,3S)-3-Isopropylmalate + NAD+ <=> (2S)-2-Isopropyl-3-oxosuccinate + NADH + H+ (R04426, EC 1.1.1.85). Catalysed by 3-isopropylmalate dehydrogenase: leuB (CulFRC11_0955). Then: 4-Methyl-2-oxopentanoate + CO2 <=> (2S)-2-Isopropyl-3-oxosuccinate (R01652). Non-enzymatic.

Reaction sequence 31:
Step 1: D-Glucose 1-phosphate <=> dTDP-glucose. dTTP + D-Glucose 1-phosphate <=> Diphosphate + dTDP-glucose (R02328, EC 2.7.7.24). Catalysed by glucose-1-phosphate thymidylyltransferase: rfbA (CulFRC11_0275).
Step 2: dTDP-glucose <=> dTDP-4-oxo-6-deoxy-D-glucose. dTDP-glucose <=> dTDP-4-oxo-6-deoxy-D-glucose + H2O (R06513, EC 4.2.1.46). Catalysed by dTDP-glucose 4,6-dehydratase: rmlB (CulFRC11_0277).
Step 3: dTDP-4-oxo-6-deoxy-D-glucose <=> dTDP-4-dehydro-beta-L-rhamnose (R06514, EC 5.1.3.13). Catalysed by dTDP-4-dehydrorhamnose 3,5-epimerase/reductase: rmlD (CulFRC11_0276).
Step 4: dTDP-4-dehydro-beta-L-rhamnose <=> dTDP-L-rhamnose. dTDP-L-rhamnose + NADP+ <=> dTDP-4-dehydro-beta-L-rhamnose + NADPH + H+ (R02777, EC 1.1.1.133). Catalysed by dTDP-4-dehydrorhamnose 3,5-epimerase/reductase: rmlD.

Reaction sequence 32:
Step 1: Octanoyl-[acp] <=> [Lipoyl-carrier protein E2]-N6-octanoyl-L-lysine. Octanoyl-[acp] + Lipoyl-carrier protein E2 <=> [Lipoyl-carrier protein E2]-N6-octanoyl-L-lysine + Acyl-carrier protein (R12427, EC 2.3.1.181). Catalysed by lipoyl(octanoyl) transferase: lipB (CulFRC11_1533).
Step 2: [Lipoyl-carrier protein E2]-N6-octanoyl-L-lysine <=> Enzyme N6-(dihydrolipoyl)lysine. [Lipoyl-carrier protein E2]-N6-octanoyl-L-lysine + [Fe-S] cluster scaffold protein carrying a [4Fe-4S]2+ cluster + 2 S-Adenosyl-L-methionine + 2 Reduced [2Fe-2S] ferredoxin + 8 H+ <=> Enzyme N6-(dihydrolipoyl)lysine + [Fe-S] cluster scaffold protein + 2 Hydrogen sulfide + 4 Fe2+ + 2 L-Methionine + 2 5'-Deoxyadenosine + 2 Oxidized [2Fe-2S] ferredoxin (R12423, EC 2.8.1.8). Catalysed by lipoyl synthase: lipA (CulFRC11_1534).
Step 3: From the substrate of step 1: Octanoyl-[acp] <=> [Glycine cleavage system H]-N6-octanoyl-L-lysine. Octanoyl-[acp] + Glycine cleavage system H <=> [Glycine cleavage system H]-N6-octanoyl-L-lysine + Acyl-carrier protein (R12428, EC 2.3.1.181). Catalysed by lipoyl(octanoyl) transferase: lipB.
Step 4: [Glycine cleavage system H]-N6-octanoyl-L-lysine <=> Dihydrolipoylprotein. [Glycine cleavage system H]-N6-octanoyl-L-lysine + [Fe-S] cluster scaffold protein carrying a [4Fe-4S]2+ cluster + 2 S-Adenosyl-L-methionine + 2 Reduced [2Fe-2S] ferredoxin + 8 H+ <=> Dihydrolipoylprotein + [Fe-S] cluster scaffold protein + 2 Hydrogen sulfide + 4 Fe2+ + 2 L-Methionine + 2 5'-Deoxyadenosine + 2 Oxidized [2Fe-2S] ferredoxin (R12424, EC 2.8.1.8). Catalysed by lipoyl synthase: lipA.

Reaction sequence 33:
Step 1: 3-Phospho-D-glycerate <=> 3-Phosphonooxypyruvate. 3-Phospho-D-glycerate + NAD+ <=> 3-Phosphonooxypyruvate + NADH + H+ (R01513, EC 1.1.1.95). Catalysed by D-3-phosphoglycerate dehydrogenase / 2-oxoglutarate reductase: serA (CulFRC11_0954).
Step 2: 3-Phosphonooxypyruvate <=> O-Phospho-L-serine. O-Phospho-L-serine + 2-Oxoglutarate <=> 3-Phosphonooxypyruvate + L-Glutamate (R04173, EC 2.6.1.52). Catalysed by phosphoserine aminotransferase: serC (CulFRC11_0650).
Step 3: O-Phospho-L-serine <=> L-Serine. O-Phospho-L-serine + H2O <=> L-Serine + Orthophosphate (R00582, EC 3.1.3.3). Catalysed by phosphoserine phosphatase: serB2 (CulFRC11_1741).

Reaction sequence 34:
Step 1: Dimethylallyl diphosphate + Isopentenyl diphosphate <=> Geranyl diphosphate. Dimethylallyl diphosphate + Isopentenyl diphosphate <=> Diphosphate + Geranyl diphosphate (R01658, EC 2.5.1.1). Catalysed by geranylgeranyl diphosphate synthase, type I: idsA (CulFRC11_1499).
Step 2: Geranyl diphosphate + Isopentenyl diphosphate <=> trans,trans-Farnesyl diphosphate. Geranyl diphosphate + Isopentenyl diphosphate <=> Diphosphate + trans,trans-Farnesyl diphosphate (R02003, EC 2.5.1.10). Catalysed by geranylgeranyl diphosphate synthase, type I: idsA.
Step 3: trans,trans-Farnesyl diphosphate + Isopentenyl diphosphate <=> Geranylgeranyl diphosphate. trans,trans-Farnesyl diphosphate + Isopentenyl diphosphate <=> Diphosphate + Geranylgeranyl diphosphate (R02061, EC 2.5.1.29). Catalysed by geranylgeranyl diphosphate synthase, type I: idsA.

Name of this pathway: Metabolic pathways - Corynebacterium ramonii FRC0011
KEGG pathway cus01100
